One subsystem of Andres (Talon-Jost/SynCom), a genome-scale metabolic model of an organism or community that the file does not name: 10 reactions and 12 genes.

reaction | equation | compartment | EC | gene rule | PMID
hydrogen-carbonate:L-glutamine amido-ligase (ADP-forming, carbamate-phosphorylating) | H2O + 2 ATP + L-Glutamine + H2CO3 => Phosphate + 2 H+ + 2 ADP + L-Glutamate + Carbamoylphosphate | cytosol | 6.3.5.5, 2.7.2.9 | gnl_DSMZ_unitig_0_quiver_consensus_927831_928943 and gnl_DSMZ_unitig_0_quiver_consensus_929088_932306 | -
Acetyl-CoA:L-glutamate N-acetyltransferase | L-Glutamate + Acetyl-CoA => H+ + CoA + N-Acetyl-L-glutamate | cytosol | 2.3.1.1 | gnl_DSMZ_unitig_0_quiver_consensus_5540427_5539213 or gnl_DSMZ_unitig_0_quiver_consensus_6712870_6711575 | -
ATP:N-acetyl-L-glutamate 5-phosphotransferase | ATP + N-Acetyl-L-glutamate <=> ADP + n-acetylglutamyl-phosphate | cytosol | 2.7.2.8 | gnl_DSMZ_unitig_0_quiver_consensus_6866939_6867811 | -
N-acetyl-L-glutamate-5-semialdehyde:NADP+ 5-oxidoreductase (phosphrylating) | Phosphate + NADP + 2-Acetamido-5-oxopentanoate <=> H+ + NADPH + n-acetylglutamyl-phosphate | cytosol | 1.2.1.38 | gnl_DSMZ_unitig_0_quiver_consensus_6359788_6358757 | -
N2-Acetyl-L-ornithine:L-glutamate N-acetyltransferase | L-Glutamate + N-Acetylornithine => N-Acetyl-L-glutamate + Ornithine | cytosol | 2.3.1.35 | gnl_DSMZ_unitig_0_quiver_consensus_5540427_5539213 | -
Carbamoyl-phosphate:L-ornithine carbamoyltransferase | Carbamoylphosphate + Ornithine => Phosphate + H+ + Citrulline | cytosol | 2.1.3.3 | gnl_DSMZ_unitig_0_quiver_consensus_5301069_5302070 | -
L-Citrulline:L-aspartate ligase (AMP-forming) | ATP + Citrulline + L-Aspartate => PPi + 2 H+ + AMP + L-Argininosuccinate | cytosol | 6.3.4.5 | gnl_DSMZ_unitig_0_quiver_consensus_5617890_5616727 | -
2-(Nomega-L-arginino)succinate arginine-lyase (fumarate-forming) | L-Argininosuccinate <=> Fumarate + L-Arginine | cytosol | 4.3.2.1 | gnl_DSMZ_unitig_0_quiver_consensus_6776624_6778015 | -
N2-Acetyl-L-ornithine:2-oxoglutarate aminotransferase | 2-Oxoglutarate + N-Acetylornithine <=> L-Glutamate + 2-Acetamido-5-oxopentanoate | cytosol | 2.6.1.11, 2.6.1.69 | gnl_DSMZ_unitig_0_quiver_consensus_2486221_2485073 or gnl_DSMZ_unitig_0_quiver_consensus_5181663_5180446 or gnl_DSMZ_unitig_0_quiver_consensus_6425254_6424097 | -
rxn07456 | NH3 + 2 ATP + H2CO3 => Phosphate + 2 H+ + 2 ADP + Carbamoylphosphate | cytosol | 6.3.5.5, 2.7.2.9 | gnl_DSMZ_unitig_0_quiver_consensus_927831_928943 and gnl_DSMZ_unitig_0_quiver_consensus_929088_932306 | -

Genes: gnl_DSMZ_unitig_0_quiver_consensus_5540427_5539213, gnl_DSMZ_unitig_0_quiver_consensus_6712870_6711575, gnl_DSMZ_unitig_0_quiver_consensus_927831_928943, gnl_DSMZ_unitig_0_quiver_consensus_929088_932306, gnl_DSMZ_unitig_0_quiver_consensus_6776624_6778015, gnl_DSMZ_unitig_0_quiver_consensus_5301069_5302070, gnl_DSMZ_unitig_0_quiver_consensus_5617890_5616727, gnl_DSMZ_unitig_0_quiver_consensus_2486221_2485073, gnl_DSMZ_unitig_0_quiver_consensus_5181663_5180446, gnl_DSMZ_unitig_0_quiver_consensus_6425254_6424097, gnl_DSMZ_unitig_0_quiver_consensus_6866939_6867811, gnl_DSMZ_unitig_0_quiver_consensus_6359788_6358757

Subsystem: L-arginine biosynthesis II (acetyl cycle)